One subsystem of AGORA 1.03 Kytococcus sedentarius DSM 20547, a genome-scale metabolic model of Kytococcus sedentarius DSM 20547: 132 reactions and 103 genes.

- ATP + H2O → ADP + H+ + phosphate in the cytosol. Demand for ATP, Cytosolic, no gene assigned.
- → DNA replication in the cytosol. DNA replication, encoded by g.1725.peg.80 and unknown gene and g.1725.peg.2219 and g.1725.peg.476 and g.1725.peg.1384 and g.1725.peg.1123 and g.1725.peg.413 and g.1725.peg.1117 and unknown gene and g.1725.peg.1074 and g.1725.peg.684 and unknown gene and g.1725.peg.455 and g.1725.peg.184 and g.1725.peg.50 and g.1725.peg.899 and g.1725.peg.2278 and g.1725.peg.1484 and g.1725.peg.1346 and unknown gene and (g.1725.peg.401 or g.1725.peg.180) and g.1725.peg.2479 and g.1725.peg.527.
- → Protein biosynthesis in the cytosol. Protein biosynthesis, encoded by g.1725.peg.1164 and g.1725.peg.1020 and unknown gene and g.1725.peg.1027 and g.1725.peg.52 and g.1725.peg.705 and g.1725.peg.1151 and g.1725.peg.2290 and g.1725.peg.1609 and g.1725.peg.794 and g.1725.peg.1260 and g.1725.peg.1636 and g.1725.peg.1714 and g.1725.peg.1981 and g.1725.peg.1741 and g.1725.peg.1797 and g.1725.peg.1649 and g.1725.peg.1692 and g.1725.peg.1375 and g.1725.peg.1710 and g.1725.peg.1625 and g.1725.peg.1831 and g.1725.peg.1576 and g.1725.peg.230 and g.1725.peg.1327 and unknown gene and g.1725.peg.1037 and g.1725.peg.2309 and unknown gene and g.1725.peg.1235 and g.1725.peg.819 and g.1725.peg.1149 and g.1725.peg.64 and g.1725.peg.1676 and g.1725.peg.2343 and g.1725.peg.1441 and g.1725.peg.1390 and g.1725.peg.1377 and (g.1725.peg.1109 or g.1725.peg.587) and g.1725.peg.557 and g.1725.peg.498 and g.1725.peg.971 and g.1725.peg.318 and g.1725.peg.1082 and g.1725.peg.552 and g.1725.peg.860 and g.1725.peg.86 and g.1725.peg.1449 and g.1725.peg.675 and g.1725.peg.935 and g.1725.peg.1809 and g.1725.peg.1879 and unknown gene and g.1725.peg.2317 and g.1725.peg.1804 and g.1725.peg.1118 and g.1725.peg.1352 and g.1725.peg.1830 and g.1725.peg.778 and g.1725.peg.118 and g.1725.peg.1024 and g.1725.peg.1749 and g.1725.peg.308 and g.1725.peg.2122 and g.1725.peg.746 and g.1725.peg.2128 and g.1725.peg.1026 and g.1725.peg.2340 and unknown gene and g.1725.peg.985 and g.1725.peg.1294 and g.1725.peg.1195 and g.1725.peg.1509 and g.1725.peg.2413 and (g.1725.peg.1192 or g.1725.peg.1889) and g.1725.peg.1695 and g.1725.peg.1736.
- → RNA transcription in the cytosol. RNA transcription, encoded by g.1725.peg.838 and unknown gene and g.1725.peg.1475 and g.1725.peg.975 and g.1725.peg.1847 and unknown genes and g.1725.peg.712 and g.1725.peg.1242 and g.1725.peg.1431 and g.1725.peg.1241 and g.1725.peg.242 and unknown gene.
Boundary reactions, cytosol, leaves the system: 5-Methylthio-D-ribose; L-homocysteine.
Boundary reactions, cytosol, both ways: 4,5-dihydroxy-2,3-pentanedione; Produced biomass.
Boundary reactions, extracellular space, both ways: meso-2,6-Diaminoheptanedioate; 2-Demethylmenaquinone 8; 2-Hydroxyphenylacetate; 2-Oxobutanoate; 3-methyl-2-oxopentanoate; 4-Aminobenzoate; acetate; acetoacetate; acetaldehyde; N-acetyl-D-glucosamine; L-alanine; L-alanyl-L-aspartate; L-alanyl-L-glutamine; L-alanyl-L-glutamate; L-alanylglycine; L-alanyl-L-histidine; L-alanyl-L-leucine; L-alanyl-L-threonine; Allantoin; Arbutin; L-argininium(1+); L-asparagine; L-aspartate(1-); (R)-3-hydroxybutyrate; Biotin; butyrate; calcium(2+); Cadmium; L-cysteinylglycine; Choline; Chloride; carbon dioxide; Co2+; cytosine; Cu2+; L-cysteine; Cytidine; 2-deoxyadenosine; Deoxycytidine; Fe2+; Fe3+; Formate; D-Fructose; galactitol; D-Glucosamine; glycolaldehyde; D-glucose; L-glutamine; L-glutamate(1-); Glycine; Glycyl-L-asparagine; Glycyl-L-aspartate; glycine betaine; Glycerol; Gly-Cys; Glycyl-L-glutamine; Glycyl-L-glutamate; Glycylleucine; Glycyl-L-methionine; Glycylphenylalanine; Glycylproline; Glycyl-L-tyrosine; Reduced glutathione; Guanine; proton; Water; Hg2+; L-histidine; Hypoxanthine; L-isoleucine; Inosine; potassium; L-leucine; L-lysinium(1+); Maltose; Maltohexaose; maltotriose; D-Mannose; D-Methionine; L-methionine; L-methionyl-L-alanine; L-methionine-R-sulfoxide; L-Methionine Sulfoxide; magnesium; Mn2+; D-Mannitol; Menaquinone 8; Sodium; Nicotinate; Ammonium; O2; octadecanoate (n-C18:0); octadecenoate (n-C18:1); Ornithine; Lead; L-phenylalanine; Protoheme; hydrogenphosphate; (R)-Pantothenate; propionate; Diphosphate; L-proline; Pyridoxamine; Pyridoxal; Pyridoxine; Ubiquinone-8; Salicin; D-glucitol; L-serine; Siroheme; sulfate; Spermidine; Succinate; Sucrose; Thiamin; L-threonine; Thymidine; Trehalose; L-tryptophan; L-tyrosine; uracil; Uridine; L-valine; Zinc.

Genes: g.1725.peg.80, g.1725.peg.2219, g.1725.peg.476, g.1725.peg.1384, g.1725.peg.1123, g.1725.peg.413, g.1725.peg.1117, g.1725.peg.1074, g.1725.peg.684, g.1725.peg.455, g.1725.peg.184, g.1725.peg.50, g.1725.peg.899, g.1725.peg.2278, g.1725.peg.1484, g.1725.peg.1346, g.1725.peg.401, g.1725.peg.180, g.1725.peg.2479, g.1725.peg.527, g.1725.peg.1164, g.1725.peg.1020, g.1725.peg.1027, g.1725.peg.52, g.1725.peg.705, g.1725.peg.1151, g.1725.peg.2290, g.1725.peg.1609, g.1725.peg.794, g.1725.peg.1260, g.1725.peg.1636, g.1725.peg.1714, g.1725.peg.1981, g.1725.peg.1741, g.1725.peg.1797, g.1725.peg.1649, g.1725.peg.1692, g.1725.peg.1375, g.1725.peg.1710, g.1725.peg.1625, g.1725.peg.1831, g.1725.peg.1576, g.1725.peg.230, g.1725.peg.1327, g.1725.peg.1037, g.1725.peg.2309, g.1725.peg.1235, g.1725.peg.819, g.1725.peg.1149, g.1725.peg.64, g.1725.peg.1676, g.1725.peg.2343, g.1725.peg.1441, g.1725.peg.1390, g.1725.peg.1377, g.1725.peg.1109, g.1725.peg.587, g.1725.peg.557, g.1725.peg.498, g.1725.peg.971, g.1725.peg.318, g.1725.peg.1082, g.1725.peg.552, g.1725.peg.860, g.1725.peg.86, g.1725.peg.1449, g.1725.peg.675, g.1725.peg.935, g.1725.peg.1809, g.1725.peg.1879, g.1725.peg.2317, g.1725.peg.1804, g.1725.peg.1118, g.1725.peg.1352, g.1725.peg.1830, g.1725.peg.778, g.1725.peg.118, g.1725.peg.1024, g.1725.peg.1749, g.1725.peg.308, g.1725.peg.2122, g.1725.peg.746, g.1725.peg.2128, g.1725.peg.1026, g.1725.peg.2340, g.1725.peg.985, g.1725.peg.1294, g.1725.peg.1195, g.1725.peg.1509, g.1725.peg.2413, g.1725.peg.1192, g.1725.peg.1889, g.1725.peg.1695, g.1725.peg.1736, g.1725.peg.838, g.1725.peg.1475, g.1725.peg.975, g.1725.peg.1847, g.1725.peg.712, g.1725.peg.1242, g.1725.peg.1431, g.1725.peg.1241, g.1725.peg.242

Subsystem: Exchange/demand reaction